Selenocompound metabolism in Gardnerella vaginalis
Subsystem of 2702.461 (emmamglass/bacterialvaginosis_interactions), a genome-scale metabolic model of Gardnerella vaginalis. It holds 4 reactions and 12 genes.
The model file names no subsystems; reactions are grouped by the subsystem or pathway that their identifiers have in BiGG, VMH, KEGG or MetaCyc, so a group may be only a fragment of its pathway.
Identifiers like azt:TSH58p_03810 are KEGG genes, often of other species, which seem to stand in for this genome's matching genes.

1. ATP:selenate adenylyltransferase (rxn23129_c), EC 2.7.7.4
   Selenate + ATP ⇌ PPi + Adenylylselenate  (cytosol)
   Genes: azt:TSH58p_03810 or abq:ABAZ39_06030 or pcay:FRD00_13355 or pmob:HG718_01310 or rpe:RPE_1761 or rpd:RPD_1153

2. Hydrogen selenide:NADP+ oxidoreductase (rxn32752_c), EC 1.8.1.-, 1.8.1.9
   Selenite + 3 NADPH + 4 H+ ⇌ 3 H2O + 3 NADP + Selenide  (cytosol)
   Genes: myv:G155_14230 or ffa:FFWV33_10370 or sfu:Sfum_3874 or gva:HMPREF0424_0054

3. methaneselenol:NADP+ oxidoreductase (rxn16213_c), EC 1.8.1.9
   Methylselenic acid + 2 NADPH + 3 H+ ⇌ Methaneselenol + 2 H2O + 2 NADP  (cytosol)
   Genes: myv:G155_14230 or ffa:FFWV33_10370 or sfu:Sfum_3874 or gva:HMPREF0424_0054

4. 5-methyltetrahydropteroyltri-L-glutamate:L-selenohomocysteine Se-methyltransferase (rxn16206_c), EC 2.1.1.13, 2.1.1.14
   Selenohomocysteine + 5-Methyltetrahydropteroyltri-L-glutamate ⇌ Selenomethionine + Tetrahydropteroyltri-L-glutamate  (cytosol)
   Genes: gva:HMPREF0424_0934 or daa:AKL17_2636

Genes: azt:TSH58p_03810, abq:ABAZ39_06030, pcay:FRD00_13355, pmob:HG718_01310, rpe:RPE_1761, rpd:RPD_1153, myv:G155_14230, ffa:FFWV33_10370, sfu:Sfum_3874, gva:HMPREF0424_0054, gva:HMPREF0424_0934, daa:AKL17_2636